One subsystem of gimme_rna_output (diCenzo-GC/Tn-Core), a genome-scale metabolic model of an organism or community that the file does not name: 4 reactions and 5 genes.
The model file names no subsystems; reactions are grouped by the subsystem or pathway that their identifiers have in BiGG, VMH, KEGG or MetaCyc, so a group may be only a fragment of its pathway.

reaction | equation | compartment | EC | gene rule | PMID
L-Alanine:3-oxopropanoate aminotransferase | L-Alanine + 3-Oxopropanoate -> Pyruvate + beta-Alanine | cytosol | 2.6.1.18 | smc04388 or smc01534 | -
Pantoate beta alanine ligase AMP forming | ATP + beta-Alanine + Pantoate -> PPi + AMP + PAN | cytosol | 6.3.2.1 | smc01880 | -
3-Oxopropanoate:NAD+ oxidoreductase (decarboxylating, | CoA + NAD + 3-Oxopropanoate -> CO2 + Acetyl-CoA + NADH | cytosol | 1.2.1.18, 1.2.1.27 | smc00781 | -
Malonyl-CoA carboxy-lyase | H+ + Malonyl-CoA -> CO2 + Acetyl-CoA | cytosol | 4.1.1.9 | sma0151 | -

Subsystem: beta-Alanine metabolism